One subsystem of AGORA2 Bacillus licheniformis ATCC 14580, a genome-scale metabolic model of Bacillus licheniformis ATCC 14580, version 2.01: 202 reactions and 191 genes (part 2 of 2).

101. Glycerol Transport via Channel
   Glycerol [cytosol] <=> Glycerol [extracellular space]
   Genes: g.649.peg.4209

102. Glycyl-L-glutamine transport via ABC system
   ATP [cytosol] + Glycyl-L-glutamine [extracellular space] + Water [cytosol] => ADP [cytosol] + Glycyl-L-glutamine [cytosol] + proton [cytosol] + hydrogenphosphate [cytosol]
   Genes: (g.649.peg.509 or g.649.peg.525 or g.649.peg.4245 or g.649.peg.941) or (g.649.peg.29 or g.649.peg.1222 or g.649.peg.417 or g.649.peg.449) or (g.649.peg.122 or g.649.peg.708 or g.649.peg.82 or g.649.peg.4379) or g.649.peg.4194 or (g.649.peg.590 or g.649.peg.115 or g.649.peg.398 or g.649.peg.1894)

103. Glycyl-L-glutamate transport via ABC system
   ATP [cytosol] + Glycyl-L-glutamate [extracellular space] + Water [cytosol] => ADP [cytosol] + Glycyl-L-glutamate [cytosol] + proton [cytosol] + hydrogenphosphate [cytosol]
   Genes: (g.649.peg.509 or g.649.peg.525 or g.649.peg.941 or g.649.peg.4245) or (g.649.peg.29 or g.649.peg.417 or g.649.peg.1222 or g.649.peg.449) or (g.649.peg.4379 or g.649.peg.122 or g.649.peg.708 or g.649.peg.82) or g.649.peg.4194 or (g.649.peg.115 or g.649.peg.1894 or g.649.peg.398 or g.649.peg.590)

104. Transport of Glycylleucine by the Apical Pept1 Amino Acid Transporters
   Glycylleucine [extracellular space] + proton [extracellular space] => Glycylleucine [cytosol] + proton [cytosol]
   Genes: (g.649.peg.4245 or g.649.peg.941 or g.649.peg.525 or g.649.peg.509) or (g.649.peg.29 or g.649.peg.1222 or g.649.peg.417 or g.649.peg.449) or (g.649.peg.708 or g.649.peg.82 or g.649.peg.122 or g.649.peg.4379) or g.649.peg.4194 or (g.649.peg.590 or g.649.peg.1894 or g.649.peg.398 or g.649.peg.115)

105. Glycyl-L-methionine transport via ABC system
   ATP [cytosol] + Glycyl-L-methionine [extracellular space] + Water [cytosol] => ADP [cytosol] + Glycyl-L-methionine [cytosol] + proton [cytosol] + hydrogenphosphate [cytosol]
   Genes: (g.649.peg.525 or g.649.peg.509 or g.649.peg.4245 or g.649.peg.941) or (g.649.peg.29 or g.649.peg.449 or g.649.peg.417 or g.649.peg.1222) or (g.649.peg.4379 or g.649.peg.708 or g.649.peg.82 or g.649.peg.122) or g.649.peg.4194 or (g.649.peg.590 or g.649.peg.115 or g.649.peg.1894 or g.649.peg.398)

106. Glycyl-L-phenylalanine transport via ABC system
   ATP [cytosol] + Glycylphenylalanine [extracellular space] + Water [cytosol] => ADP [cytosol] + Glycylphenylalanine [cytosol] + proton [cytosol] + hydrogenphosphate [cytosol]
   Genes: (g.649.peg.509 or g.649.peg.525 or g.649.peg.4245 or g.649.peg.941) or (g.649.peg.29 or g.649.peg.417 or g.649.peg.1222 or g.649.peg.449) or (g.649.peg.4379 or g.649.peg.122 or g.649.peg.82 or g.649.peg.708) or g.649.peg.4194 or (g.649.peg.590 or g.649.peg.1894 or g.649.peg.398 or g.649.peg.115)

107. Glycyl-L-proline transport via ABC system
   ATP [cytosol] + Glycylproline [extracellular space] + Water [cytosol] => ADP [cytosol] + Glycylproline [cytosol] + proton [cytosol] + hydrogenphosphate [cytosol]
   Genes: (g.649.peg.509 or g.649.peg.525 or g.649.peg.4245 or g.649.peg.941) or (g.649.peg.29 or g.649.peg.449 or g.649.peg.1222 or g.649.peg.417) or (g.649.peg.4379 or g.649.peg.82 or g.649.peg.708 or g.649.peg.122) or g.649.peg.4194 or (g.649.peg.1894 or g.649.peg.398 or g.649.peg.115 or g.649.peg.590)

108. Glycyl-L-tyrosine transport via ABC system
   ATP [cytosol] + Glycyl-L-tyrosine [extracellular space] + Water [cytosol] => ADP [cytosol] + Glycyl-L-tyrosine [cytosol] + proton [cytosol] + hydrogenphosphate [cytosol]
   Genes: (g.649.peg.4245 or g.649.peg.941 or g.649.peg.509 or g.649.peg.525) or (g.649.peg.417 or g.649.peg.1222 or g.649.peg.449 or g.649.peg.29) or (g.649.peg.4379 or g.649.peg.708 or g.649.peg.82 or g.649.peg.122) or g.649.peg.4194 or (g.649.peg.590 or g.649.peg.115 or g.649.peg.1894 or g.649.peg.398)

109. Glycine Reversible Transport via Proton Symport
   Glycine [extracellular space] + proton [extracellular space] <=> Glycine [cytosol] + proton [cytosol]
   Genes: g.649.peg.3125 or g.649.peg.3632

110. glycine reversible transport via sodium symport
   Glycine [extracellular space] + Sodium [extracellular space] <=> Glycine [cytosol] + Sodium [cytosol]
   Genes: g.649.peg.4030

111. guanine transport in via proton symport
   Guanine [extracellular space] + proton [extracellular space] => Guanine [cytosol] + proton [cytosol]

112. H2O Transport via Diffusion
   Water [extracellular space] <=> Water [cytosol]

113. Heme transport via ABC system, EC 3.6.3.41
   ATP [cytosol] + Water [cytosol] + Protoheme [extracellular space] => ADP [cytosol] + proton [cytosol] + Protoheme [cytosol] + hydrogenphosphate [cytosol]
   Genes: g.649.peg.439 and g.649.peg.553 and g.649.peg.281

114. hexanesulfonate transport via ABC system
   ATP [cytosol] + Water [cytosol] + hexanesulfonate [extracellular space] => ADP [cytosol] + proton [cytosol] + hexanesulfonate [cytosol] + hydrogenphosphate [cytosol]
   Genes: g.649.peg.4319 and g.649.peg.4252 and g.649.peg.4011

115. Mercury (Hg+2) ABC transporter
   ATP [cytosol] + Water [cytosol] + Hg2+ [cytosol] => ADP [cytosol] + proton [cytosol] + Hg2+ [extracellular space] + hydrogenphosphate [cytosol]
   Genes: g.649.peg.376 or g.649.peg.2322 or g.649.peg.2357

116. Hypoxanthine Transport
   Hypoxanthine [extracellular space] <=> Hypoxanthine [cytosol]
   Genes: g.649.peg.2940

117. L-isoleucine reversible transport via proton symport
   proton [extracellular space] + L-isoleucine [extracellular space] <=> proton [cytosol] + L-isoleucine [cytosol]
   Genes: g.649.peg.2712 or g.649.peg.1629

118. Transport of Inositol via Proton Symport, EC 2.6.1.42
   proton [extracellular space] + myo-inositol [extracellular space] <=> proton [cytosol] + myo-inositol [cytosol]
   Genes: (g.649.peg.3428 or g.649.peg.4449) or g.649.peg.3026

119. Inulin import through ABC transport system
   ATP [cytosol] + Water [cytosol] + Chicory inulin [extracellular space] => ADP [cytosol] + proton [cytosol] + Chicory inulin [cytosol] + hydrogenphosphate [cytosol]

120. isethionate transport via ABC system
   ATP [cytosol] + Water [cytosol] + Isethionic acid [extracellular space] => ADP [cytosol] + proton [cytosol] + Isethionic acid [cytosol] + hydrogenphosphate [cytosol]
   Genes: g.649.peg.4011 and g.649.peg.4319 and g.649.peg.4252

121. Isoniazid permease
   Isoniazid [extracellular space] <=> Isoniazid [cytosol]

122. Lactulose transport via proton symport
   proton [extracellular space] + Lactulose [extracellular space] <=> proton [cytosol] + Lactulose [cytosol]

123. lactose transport via ABC system (import)
   ATP [cytosol] + Water [cytosol] + Lactose [extracellular space] => ADP [cytosol] + proton [cytosol] + Lactose [cytosol] + hydrogenphosphate [cytosol]
   Genes: g.649.peg.322 and g.649.peg.550 and g.649.peg.673

124. L-cysteate transport via ABC system
   L-cysteate(1-) [extracellular space] + ATP [cytosol] + Water [cytosol] => L-cysteate(1-) [cytosol] + ADP [cytosol] + proton [cytosol] + hydrogenphosphate [cytosol]
   Genes: g.649.peg.4252 and g.649.peg.4319 and g.649.peg.4011

125. L-leucine reversible transport via proton symport
   proton [extracellular space] + L-leucine [extracellular space] <=> proton [cytosol] + L-leucine [cytosol]
   Genes: g.649.peg.2712 or g.649.peg.1629

126. L-Lactate Reversible Transport via Proton Symport
   proton [extracellular space] + L-lactate [extracellular space] <=> proton [cytosol] + L-lactate [cytosol]
   Genes: g.649.peg.3309 or g.649.peg.2321

127. na1[c]/malate symporter
   L-malate [extracellular space] + Sodium [extracellular space] <=> L-malate [cytosol] + Sodium [cytosol]
   Genes: g.649.peg.4193

128. maltohexaose transport via ABC system
   ATP [cytosol] + Water [cytosol] + Maltohexaose [extracellular space] => ADP [cytosol] + proton [cytosol] + Maltohexaose [cytosol] + hydrogenphosphate [cytosol]
   Genes: (g.649.peg.4077 or g.649.peg.3777) or (g.649.peg.3908 or g.649.peg.4162) or (g.649.peg.3792 or g.649.peg.4266)

129. Maltotriose transport via ABC system, EC 3.6.3
   ATP [cytosol] + Water [cytosol] + maltotriose [extracellular space] => ADP [cytosol] + proton [cytosol] + maltotriose [cytosol] + hydrogenphosphate [cytosol]
   Genes: (g.649.peg.3777 or g.649.peg.4077) and (g.649.peg.4162 or g.649.peg.3908) and unknown gene and (g.649.peg.3792 or g.649.peg.4266)

130. maltose transport via ABC system, EC 3.6.3.19
   ATP [cytosol] + Water [cytosol] + Maltose [extracellular space] => ADP [cytosol] + proton [cytosol] + Maltose [cytosol] + hydrogenphosphate [cytosol]
   Genes: ((g.649.peg.444 or g.649.peg.3818) and (g.649.peg.3938 or g.649.peg.198) and (g.649.peg.356 or g.649.peg.3182)) or g.649.peg.26 or (g.649.peg.322 and g.649.peg.550 and g.649.peg.673) or ((g.649.peg.4266 or g.649.peg.3792) and (g.649.peg.4077 or g.649.peg.3777) and (g.649.peg.3908 or g.649.peg.4162))

131. maltose transport via PEP:Pyr PTS
   Maltose [extracellular space] + Phosphoenolpyruvate [cytosol] => Maltose 6-phosphate [cytosol] + Pyruvate [cytosol]
   Genes: g.649.peg.638 and unknown gene and g.649.peg.761 and unknown gene

132. L malate transport in via proton symport
   proton [extracellular space] + L-malate [extracellular space] => proton [cytosol] + L-malate [cytosol]
   Genes: g.649.peg.4193

133. mannotriose transport via ABC transporter
   ATP [cytosol] + Water [cytosol] + mannotriose (beta-1,4) [extracellular space] => ADP [cytosol] + proton [cytosol] + mannotriose (beta-1,4) [cytosol] + hydrogenphosphate [cytosol]

134. mannose transport via ABC transporter
   ATP [cytosol] + Water [cytosol] + D-Mannose [extracellular space] => ADP [cytosol] + proton [cytosol] + D-Mannose [cytosol] + hydrogenphosphate [cytosol]

135. D-mannose transport in via proton symport reversible
   proton [extracellular space] + D-Mannose [extracellular space] <=> proton [cytosol] + D-Mannose [cytosol]
   Genes: g.649.peg.3241

136. D-mannose transport via PEP:Pyr PTS
   D-Mannose [extracellular space] + Phosphoenolpyruvate [cytosol] => D-Mannose 6-phosphate [cytosol] + Pyruvate [cytosol]
   Genes: g.649.peg.2089 or ((g.649.peg.1051 or g.649.peg.2497 or g.649.peg.2301) and g.649.peg.638 and (g.649.peg.2301 or g.649.peg.1051 or g.649.peg.2483) and g.649.peg.761 and (g.649.peg.2301 or g.649.peg.1051 or g.649.peg.2743))

137. Methanol Diffusion
   methanol [extracellular space] <=> methanol [cytosol]

138. L-methionyl-L-alanine transport via ABC system
   ATP [cytosol] + Water [cytosol] + L-methionyl-L-alanine [extracellular space] => ADP [cytosol] + proton [cytosol] + L-methionyl-L-alanine [cytosol] + hydrogenphosphate [cytosol]
   Genes: (g.649.peg.4245 or g.649.peg.941 or g.649.peg.509 or g.649.peg.525) or (g.649.peg.1222 or g.649.peg.417 or g.649.peg.449 or g.649.peg.29) or (g.649.peg.82 or g.649.peg.708 or g.649.peg.122 or g.649.peg.4379) or g.649.peg.4194 or (g.649.peg.115 or g.649.peg.398 or g.649.peg.1894 or g.649.peg.590)

139. D-methionine transport via ABC system
   ATP [cytosol] + Water [cytosol] + D-Methionine [extracellular space] => ADP [cytosol] + proton [cytosol] + D-Methionine [cytosol] + hydrogenphosphate [cytosol]
   Genes: (g.649.peg.2076 or g.649.peg.4128 or g.649.peg.2348) and (g.649.peg.2987 or g.649.peg.4341) and unknown gene

140. L-methionine S-oxide transport via ABC system
   ATP [cytosol] + Water [cytosol] + L-Methionine Sulfoxide [extracellular space] => ADP [cytosol] + proton [cytosol] + L-Methionine Sulfoxide [cytosol] + hydrogenphosphate [cytosol]
   Genes: unknown gene and (g.649.peg.2076 or g.649.peg.4128 or g.649.peg.2348) and (g.649.peg.2987 or g.649.peg.4341)

141. L-methionine R-oxide transport via ABC system
   ATP [cytosol] + Water [cytosol] + L-methionine-R-sulfoxide [extracellular space] => ADP [cytosol] + proton [cytosol] + L-methionine-R-sulfoxide [cytosol] + hydrogenphosphate [cytosol]
   Genes: (g.649.peg.2348 or g.649.peg.2076 or g.649.peg.4128) and (g.649.peg.4341 or g.649.peg.2987) and unknown gene

142. L-methionine transport via ABC system
   ATP [cytosol] + Water [cytosol] + L-methionine [extracellular space] => ADP [cytosol] + proton [cytosol] + L-methionine [cytosol] + hydrogenphosphate [cytosol]
   Genes: unknown gene and (g.649.peg.4341 or g.649.peg.2987) and (g.649.peg.4128 or g.649.peg.2076 or g.649.peg.2348)

143. mannitol transport via PEP:Pyr PTS
   D-Mannitol [extracellular space] + Phosphoenolpyruvate [cytosol] => D-Mannitol 1-phosphate [cytosol] + Pyruvate [cytosol]
   Genes: g.649.peg.3870 and g.649.peg.638 and g.649.peg.3870 and g.649.peg.761 and g.649.peg.3859

144. manganese transport via ABC system, EC 3.6.3.35
   ATP [cytosol] + Water [cytosol] + Mn2+ [extracellular space] => ADP [cytosol] + proton [cytosol] + Mn2+ [cytosol] + hydrogenphosphate [cytosol]
   Genes: unknown gene and g.649.peg.2848 and g.649.peg.2026 and g.649.peg.2131

145. manganese transport in via proton symport
   proton [extracellular space] + Mn2+ [extracellular space] => proton [cytosol] + Mn2+ [cytosol]
   Genes: g.649.peg.3773

146. MOPS transport via ABC system
   ATP [cytosol] + Water [cytosol] + 3-(n-Morpholino)Propanesulfonic Acid [extracellular space] => ADP [cytosol] + proton [cytosol] + 3-(n-Morpholino)Propanesulfonic Acid [cytosol] + hydrogenphosphate [cytosol]
   Genes: g.649.peg.4011 and g.649.peg.4252 and g.649.peg.4319

147. methanesulfonate transport via ABC system (periplasm)
   ATP [cytosol] + Water [cytosol] + methanesulfonate [extracellular space] => ADP [cytosol] + proton [cytosol] + methanesulfonate [cytosol] + hydrogenphosphate [cytosol]
   Genes: g.649.peg.4011 and g.649.peg.4252 and g.649.peg.4319

148. Nicotinic acid transport by proton symport reversible
   proton [cytosol] + Nicotinate [cytosol] <=> proton [extracellular space] + Nicotinate [extracellular space]

149. sodium transport out via proton antiport
   proton [extracellular space] + Sodium [cytosol] => proton [cytosol] + Sodium [extracellular space]
   Genes: unknown genes and g.649.peg.2004 and unknown genes and g.649.peg.2135) or (g.649.peg.697 or g.649.peg.1067) or (g.649.peg.312 and (g.649.peg.1067 or g.649.peg.697))

150. Neoprontosil transport via proton symport
   proton [extracellular space] + Neoprontosil [extracellular space] <=> proton [cytosol] + Neoprontosil [cytosol]

151. Transport of Ammonium ion, EC 3.2.1.18
   Ammonium [extracellular space] <=> Ammonium [cytosol]

152. nitrite transport in via proton symport, reversible
   proton [extracellular space] + Nitrite [extracellular space] <=> proton [cytosol] + Nitrite [cytosol]
   Genes: 279010.5.peg.3944

153. nitrate transport in via proton symport
   proton [extracellular space] + Nitrate [extracellular space] => proton [cytosol] + Nitrate [cytosol]
   Genes: g.649.peg.2176 or g.649.peg.1544

154. O2 Transport (Diffusion)
   O2 [extracellular space] <=> O2 [cytosol]

155. Octadecanoate transport via proton symport
   proton [extracellular space] + octadecanoate (n-C18:0) [extracellular space] => proton [cytosol] + octadecanoate (n-C18:0) [cytosol]

156. Olsalazine transport via proton symport
   proton [extracellular space] + Olsalazine [extracellular space] <=> proton [cytosol] + Olsalazine [cytosol]

157. Oxalate secretion by diffusion
   oxalate(2-) [cytosol] => oxalate(2-) [extracellular space]

158. Lead (Pb+2) ABC transporter
   ATP [cytosol] + Water [cytosol] + Lead [cytosol] => ADP [cytosol] + proton [cytosol] + Lead [extracellular space] + hydrogenphosphate [cytosol]
   Genes: g.649.peg.2357 or g.649.peg.2322 or g.649.peg.376

159. L-phenylalanine reversible transport via proton symport
   proton [extracellular space] + L-phenylalanine [extracellular space] <=> proton [cytosol] + L-phenylalanine [cytosol]

160. pimelate transport via diffusion, reversible
   Pimelate [extracellular space] <=> Pimelate [cytosol]
   Genes: 279010.5.peg.1116

161. phosphate transport via ABC system, EC 3.6.3.27
   ATP [cytosol] + Water [cytosol] + hydrogenphosphate [extracellular space] => ADP [cytosol] + proton [cytosol] + 2 hydrogenphosphate [cytosol]
   Genes: g.649.peg.1597 and (g.649.peg.1161 or g.649.peg.1237) and g.649.peg.1733 and g.649.peg.1509

162. PIt6b irreversible
   proton [extracellular space] + hydrogenphosphate [extracellular space] => proton [cytosol] + hydrogenphosphate [cytosol]
   Genes: g.649.peg.940

163. PIt7ir
   3 Sodium [extracellular space] + hydrogenphosphate [extracellular space] => 3 Sodium [cytosol] + hydrogenphosphate [cytosol]
   Genes: g.649.peg.1049 or g.649.peg.1212 or g.649.peg.1527

164. Diphosphate export via proton symport
   proton [cytosol] + Diphosphate [cytosol] => proton [extracellular space] + Diphosphate [extracellular space]
   Genes: g.649.peg.940

165. Prontosil transport via proton symport
   proton [extracellular space] + Prontosil [extracellular space] <=> proton [cytosol] + Prontosil [cytosol]

166. Na+/Proline-L Symporter
   Sodium [extracellular space] + L-proline [extracellular space] => Sodium [cytosol] + L-proline [cytosol]
   Genes: g.649.peg.4345

167. Pyridoxamine transport via ECF transporter
   ATP [cytosol] + Water [cytosol] + Pyridoxamine [extracellular space] => ADP [cytosol] + proton [cytosol] + hydrogenphosphate [cytosol] + Pyridoxamine [cytosol]

168. Pyridoxine transport via ECF transporter
   ATP [cytosol] + Water [cytosol] + Pyridoxine [extracellular space] => ADP [cytosol] + proton [cytosol] + hydrogenphosphate [cytosol] + Pyridoxine [cytosol]

169. Pyridoxal transport via ECF transporter
   ATP [cytosol] + Water [cytosol] + Pyridoxal [extracellular space] => ADP [cytosol] + proton [cytosol] + hydrogenphosphate [cytosol] + Pyridoxal [cytosol]

170. riboflavin transport in via proton symport reversible
   proton [extracellular space] + Riboflavin [extracellular space] <=> proton [cytosol] + Riboflavin [cytosol]
   Genes: g.649.peg.1953

171. salicin transport via PEP:Pyr PTS
   Phosphoenolpyruvate [cytosol] + Salicin [extracellular space] => Pyruvate [cytosol] + Salicin 6-phosphate [cytosol]
   Genes: (g.649.peg.3683 or g.649.peg.3650 or g.649.peg.4199) and (g.649.peg.4199 or g.649.peg.3650 or g.649.peg.3683) and g.649.peg.638 and g.649.peg.761 and (g.649.peg.4199 or g.649.peg.3650 or g.649.peg.3683)

172. Sulfanilamide transport via proton symport
   proton [extracellular space] + Sulfanilamide [extracellular space] <=> proton [cytosol] + Sulfanilamide [cytosol]

173. D sorbitol transport via PEPPyr PTS
   Phosphoenolpyruvate [cytosol] + D-glucitol [extracellular space] => Pyruvate [cytosol] + D-Sorbitol 6-phosphate [cytosol]
   Genes: g.649.peg.638 and g.649.peg.3201 and g.649.peg.761 and g.649.peg.3285 and g.649.peg.3050

174. L-serine reversible transport via proton symport
   proton [extracellular space] + L-serine [extracellular space] <=> proton [cytosol] + L-serine [cytosol]
   Genes: g.649.peg.3632 or g.649.peg.3125

175. sulfate transport in via proton symport
   proton [extracellular space] + sulfate [extracellular space] <=> proton [cytosol] + sulfate [cytosol]
   Genes: (g.649.peg.101 or g.649.peg.1442) or (g.649.peg.3122 or g.649.peg.3752)

176. Sulfasalazine transport via proton symport
   proton [extracellular space] + Sulfasalazine [extracellular space] <=> proton [cytosol] + Sulfasalazine [cytosol]

177. stachyose transport via ABC system (import)
   ATP [cytosol] + Water [cytosol] + Stachyose [extracellular space] => ADP [cytosol] + proton [cytosol] + hydrogenphosphate [cytosol] + Stachyose [cytosol]

178. succinate transport via proton symport
   proton [extracellular space] + Succinate [extracellular space] <=> proton [cytosol] + Succinate [cytosol]

179. sucrose transport via PEP:Pyr PTS, EC 2.7.1.69
   Phosphoenolpyruvate [cytosol] + Sucrose [extracellular space] => Pyruvate [cytosol] + Sucrose 6-phosphate [cytosol]
   Genes: g.649.peg.638 and g.649.peg.761 and (g.649.peg.4436 or g.649.peg.3821) and (g.649.peg.3821 or g.649.peg.4436)

180. sulfoacetate transport via ABC system
   ATP [cytosol] + Water [cytosol] + sulfoacetate [extracellular space] => ADP [cytosol] + proton [cytosol] + hydrogenphosphate [cytosol] + sulfoacetate [cytosol]
   Genes: g.649.peg.4011 and g.649.peg.4319 and g.649.peg.4252

181. Sulfapyridine transport via proton symport
   proton [extracellular space] + Sulfapyridine [extracellular space] <=> proton [cytosol] + Sulfapyridine [cytosol]

182. 1 2 4-Triaminobenzene transport via proton symport
   proton [extracellular space] + 1,2,4-Triaminobenzene [extracellular space] <=> proton [cytosol] + 1,2,4-Triaminobenzene [cytosol]

183. taurine transport via ABC system, EC 3.6.3.36
   ATP [cytosol] + Water [cytosol] + Taurine [extracellular space] => ADP [cytosol] + proton [cytosol] + hydrogenphosphate [cytosol] + Taurine [cytosol]
   Genes: g.649.peg.4252 and g.649.peg.4319 and g.649.peg.4011

184. thiamine transport via ABC system
   ATP [cytosol] + Water [cytosol] + Thiamin [extracellular space] => ADP [cytosol] + proton [cytosol] + hydrogenphosphate [cytosol] + Thiamin [cytosol]
   Genes: (unknown gene and g.649.peg.3009 and unknown gene) or (g.649.peg.3689 and g.649.peg.3822 and unknown gene)

185. Thiamine Transport in via Proton Antiport
   proton [cytosol] + Thiamin [extracellular space] <=> proton [extracellular space] + Thiamin [cytosol]
   Genes: g.649.peg.1186

186. trehalose transport via PEP:Pyr PTS, EC 2.7.1.69
   Phosphoenolpyruvate [cytosol] + Trehalose [extracellular space] => Pyruvate [cytosol] + alpha,alpha-Trehalose 6-phosphate [cytosol]
   Genes: g.649.peg.761 and g.649.peg.4376 and g.649.peg.638 and g.649.peg.4376

187. L-tryptophan reversible transport via proton symport
   proton [extracellular space] + L-tryptophan [extracellular space] <=> proton [cytosol] + L-tryptophan [cytosol]
   Genes: g.649.peg.639

188. uracil transport in via proton symport
   proton [extracellular space] + uracil [extracellular space] => proton [cytosol] + uracil [cytosol]
   Genes: g.649.peg.1186 or g.649.peg.666

189. L-valine reversible transport via proton symport
   proton [extracellular space] + L-valine [extracellular space] <=> proton [cytosol] + L-valine [cytosol]
   Genes: g.649.peg.1629 or g.649.peg.2712

190. xanthine transport in via proton symport
   proton [extracellular space] + Xanthine [extracellular space] => proton [cytosol] + Xanthine [cytosol]
   Genes: g.649.peg.3819 or g.649.peg.1730

191. D-xylose transport via ABC system
   ATP [cytosol] + Water [cytosol] + aldehydo-D-xylose [extracellular space] => ADP [cytosol] + proton [cytosol] + hydrogenphosphate [cytosol] + aldehydo-D-xylose [cytosol]
   Genes: unknown gene and g.649.peg.1876 and unknown gene

192. D-Xylose Reversible Transport
   aldehydo-D-xylose [extracellular space] <=> aldehydo-D-xylose [cytosol]
   Genes: g.649.peg.1163

193. Major Facilitator (Mfs) Tcdb:2.A.18.6.3
   L-glutamate [extracellular space] + Sodium [extracellular space] => L-glutamate [cytosol] + Sodium [cytosol]
   Genes: g.649.peg.792 or g.649.peg.3943 or g.649.peg.2738

194. Major Facilitator(MFS) TCDB:2.A.1.14.6
   Chloride [extracellular space] <=> Chloride [cytosol]

195. Copper transport via ABC system, EC 3.6.3.4
   ATP [cytosol] + Cu2+ [extracellular space] + Water [cytosol] => ADP [cytosol] + Cu2+ [cytosol] + proton [cytosol] + hydrogenphosphate [cytosol]
   Genes: g.649.peg.2322 or g.649.peg.376 or g.649.peg.2357

196. Copper export via ATPase, EC 3.6.3, 3.6.3.4
   ATP [cytosol] + Cu2+ [cytosol] + Water [cytosol] => ADP [cytosol] + Cu2+ [extracellular space] + proton [cytosol] + hydrogenphosphate [cytosol]
   Genes: g.649.peg.376 or g.649.peg.2322 or g.649.peg.2357

197. magnesium transport via ABC system, EC 3.6.3.2
   ATP [cytosol] + Water [cytosol] + magnesium [extracellular space] => ADP [cytosol] + proton [cytosol] + magnesium [cytosol] + hydrogenphosphate [cytosol]

198. magnesium transport in/out via permease (no H+)
   magnesium [cytosol] <=> magnesium [extracellular space]
   Genes: g.649.peg.4086

199. propionate transport in via proton symport irreversible
   proton [extracellular space] + Propionate [extracellular space] => proton [cytosol] + Propionate [cytosol]

200. Propionate transport via proton symport reversible
   proton [cytosol] + Propionate [cytosol] <=> proton [extracellular space] + Propionate [extracellular space]

201. D-ribose transport out via ABC system
   ATP [cytosol] + Water [cytosol] + D-ribose [cytosol] => ADP [cytosol] + proton [cytosol] + hydrogenphosphate [cytosol] + D-ribose [extracellular space]
   Genes: g.649.peg.3927 and g.649.peg.3072 and g.649.peg.3320 and g.649.peg.3193

202. D-ribose transport via ABC system, EC 3.6.3.17
   ATP [cytosol] + Water [cytosol] + D-ribose [extracellular space] => ADP [cytosol] + proton [cytosol] + hydrogenphosphate [cytosol] + D-ribose [cytosol]
   Genes: g.649.peg.3927 and g.649.peg.3072 and g.649.peg.3320 and g.649.peg.3193

Subsystem: Transport, extracellular